SRR9275443.asm1 (Gibbons-Lab/2021_microbiome_course_data): Aromatic Compound degradation
Organism: an organism or community that the file does not name
4 reactions and 2 genes.
The model file names no subsystems; reactions are grouped by the subsystem or pathway that their identifiers have in BiGG, VMH, KEGG or MetaCyc, so a group may be only a fragment of its pathway.

reaction | equation | compartment | EC | gene rule | PMID
Benzyl alcohol dehydrogenase | Benzyl alcohol + NAD+ <-> Benzaldehyde + H+ + NADH | cytosol | 1.1.1.1, 1.1.1.21, 1.1.1.90 | k141_56_158 | -
2-[hydroxy(phenyl)methyl]-succinyl-CoA dehydrogenase | (Hydroxymethylphenyl)succinyl-CoA + NAD+ <-> H+ + NADH + O-Succinylbenzoyl-CoA | cytosol | - | k141_27_157 | -
Benzoylsuccinyl-CoA thiolase | CoA + 4 H+ + O-Succinylbenzoyl-CoA <-> Benzoyl-CoA + Succinyl-CoA | cytosol | - | - | -
Succinyl:benzoate CoA transferase | Benzoate + 4 H+ + Succinyl-CoA <-> Benzoyl-CoA + Succinate | cytosol | - | - | -